One subsystem of B_obeum (behzadk/ParaGEM), a genome-scale metabolic model of an organism or community that the file does not name: 5 reactions and 5 genes.
The model file names no subsystems; reactions are grouped by the subsystem or pathway that their identifiers have in BiGG, VMH, KEGG or MetaCyc, so a group may be only a fragment of its pathway.

1. Malic enzyme (NAD), EC 1.1.1.39
   L-Malate + NAD+ => CO2 + NADH + Pyruvate  (cytosol)
   Genes: EDM89165_1

2. Malic enzyme (NADP), EC 1.1.1.40
   L-Malate + NADP+ => CO2 + NADPH + Pyruvate  (cytosol)
   Genes: EDM89165_1

3. Inorganic diphosphatase, EC 3.6.1.1
   H2O + Diphosphate => H+ + 2 Phosphate  (cytosol)
   Genes: EDM86043_1 or EDM86542_1 or EDM86981_1

4. Inorganic triphosphatase, EC 3.6.1.25
   H2O + Inorganic triphosphate => H+ + Phosphate + Diphosphate  (cytosol)
   Genes: EDM86043_1

5. Phosphoenolpyruvate carboxykinase, EC 4.1.1.49
   ATP + Oxaloacetate => ADP + CO2 + Phosphoenolpyruvate  (cytosol)
   Genes: EDM88682_1

Subsystem: Anaplerotic Reactions